Path2Models BMID000000142536: Glycerophospholipid metabolism
Organism: Corynebacterium pseudotuberculosis (strain C231)
10 reactions and 9 genes.
The model assigns no subsystems; reactions are grouped by the KEGG pathway of their KEGG reaction, so a group may be only a fragment of its pathway. Arrows are two-way because the pipeline did not curate directions.

1. sn-Glycero-3-phosphoethanolamine glycerophosphohydrolase, EC 3.1.4.2, 3.1.4.46
   H2O + sn-glycero-3-phosphoethanolamine zwitterion ⇌ H(+) + ethanolamine + sn-glycerol 3-phosphate(2-)  (intracellular)
   Genes: CpC231_1959 or CpC231_1981

2. sn-Glycerol-3-phosphate:NAD+ 2-oxidoreductase, EC 1.1.1.261, 1.1.1.8, 1.1.1.94
   H(+) + NADH(2-) + glycerone phosphate ⇌ sn-glycerol 3-phosphate(2-) + NAD(+)  (intracellular)
   Genes: CpC231_0913

3. sn-Glycerol-3-phosphate:NADP+ 2-oxidoreductase, EC 1.1.1.261, 1.1.1.94
   H(+) + NADPH + glycerone phosphate ⇌ NADP(+) + sn-glycerol 3-phosphate(2-)  (intracellular)
   Genes: CpC231_0913

4. sn-Glycerol-3-phosphate:(acceptor) 2-oxidoreductase, EC 1.1.5.3, 1.1.99.5
   H(+) + sn-glycerol 3-phosphate(2-) + FAD ⇌ H(+) + FADH2 + glycerone phosphate  (intracellular)
   Genes: CpC231_1859

5. sn-Glycero-3-phosphocholine glycerophosphohydrolase, EC 3.1.4.2, 3.1.4.46
   H2O + L-alpha-glycerophosphocholine ⇌ H(+) + sn-glycerol 3-phosphate(2-) + choline  (intracellular)
   Genes: CpC231_1959 or CpC231_1981

6. CDP-diacylglycerol:sn-glycerol-3-phosphate 3-phosphatidyltransferase, EC 2.7.8.5
   H(+) + CMP + 3-(3-sn-phosphatidyl)-sn-glycerol 1-phosphate ⇌ a CDP-diacylglycerol + sn-glycerol 3-phosphate(2-)  (intracellular)
   Genes: CpC231_1183 or CpC231_1254

7. CTP:phosphatidate cytidyltransferase, EC 2.7.7.41
   H(+) + diphosphate(3-) + a CDP-diacylglycerol ⇌ H(+) + a 1,2-diacylglycerol-3-phosphate + CTP(3-)  (intracellular)
   Genes: CpC231_1304

8. acyl-CoA:1-acyl-sn-glycerol-3-phosphate 2-O-acyltransferase, EC 2.3.1.51
   a 1,2-diacylglycerol-3-phosphate + CoA ⇌ 1-acyl-sn-glycerol 3-phosphate + acyl-CoA  (intracellular)
   Genes: CpC231_1413

9. CDP-diacylglycerol:phosphatidylglycerol 3-phosphatidyltransferase, EC 2.7.8.-, 2.7.8.5
   H(+) + CMP + a cardiolipin ⇌ a CDP-diacylglycerol + sn-glycerol 3-phosphate(2-)  (intracellular)
   Genes: CpC231_1817

10. R07390, EC 2.7.8.-
   alditol + a cardiolipin ⇌ 2 sn-glycerol 3-phosphate(2-)  (intracellular)
   Genes: CpC231_1817